One subsystem of Path2Models BMID000000141650, a genome-scale metabolic model of Cyanothece sp. (strain PCC 8801): 5 reactions and 7 genes.
The model assigns no subsystems; reactions are grouped by the KEGG pathway of their KEGG reaction, so a group may be only a fragment of its pathway. Arrows are two-way because the pipeline did not curate directions.

- H(+) + NADH(2-) + retinal <=> all-trans-retinol + NAD(+) in the intracellular. retinol:NAD+ oxidoreductase (EC 1.1.1.1, 1.1.1.105), encoded by PCC8801_3587. KEGG R02124.
- H(+) + retinal + NADPH <=> all-trans-retinol + NADP(+) in the intracellular. retinol: NADP+ oxidoreductase (EC 1.1.1.-, 1.1.1.105, 1.1.1.300), encoded by PCC8801_3587. KEGG R08379.
- AH2 + all-trans-retinol <=> all-trans-13,14-dihydroretinol + an oxidized electron acceptor in the intracellular. all-trans-13,14-dihydroretinol:acceptor 13,14-oxidoreductas (EC 1.3.99.23), encoded by MetaCyc_GHLK_429_MONOMER. KEGG R07163.
- H2O + all-trans-retinyl palmitate <=> H(+) + palmitate + all-trans-retinol in the intracellular. retinyl-palmitate palmitohydrolase (EC 3.1.1.-, 3.1.1.1, 3.1.1.13, 3.1.1.21, 3.1.1.3, 3.1.1.64), encoded by MetaCyc_GHLK_1936_MONOMER or MetaCyc_GHLK_3457_MONOMER or MetaCyc_GHLK_3543_MONOMER or MetaCyc_GHLK_4476_MONOMER. KEGG R02368.
- H2O + dioxygen + retinal <=> H(+) + hydrogen peroxide + retinoate in the intracellular. Retinal:oxygen oxidoreductase (EC 1.2.3.1, 1.2.3.11), encoded by MetaCyc_GHLK_372_MONOMER. KEGG R02125.

Genes: PCC8801_3587, MetaCyc_GHLK_429_MONOMER, MetaCyc_GHLK_372_MONOMER, MetaCyc_GHLK_1936_MONOMER, MetaCyc_GHLK_3457_MONOMER, MetaCyc_GHLK_3543_MONOMER, MetaCyc_GHLK_4476_MONOMER

Subsystem: Retinol metabolism